Bifidobacterium shunt in Clostridiales bacterium
Subsystem of Generated by homology with MetaCyc database (JunGeng/Microbiota-D3), a genome-scale metabolic model of Clostridiales bacterium. It holds 12 reactions and 31 genes.

reaction | equation | compartment | EC | gene rule | PMID
L-lactate dehydrogenase | (S)-lactate + NAD+ <=> NADH + H+ + pyruvate | system | 1.1.1.27 | WP_025483201.1 | -
glucokinase;alpha-D-glucopyranose 6-kinase;ATP:D-glucose 6-phosphotransferase;hexokinase | ATP + D-Glucose => ADP + D-glucose-6-phosphate + H+ | system | 2.7.1.1, 2.7.1.2 | WP_008719635.1 or WP_008720255.1 or WP_008724019.1 or WP_150846423.1 or WP_150846430.1 or WP_150846451.1 | -
phosphohexose isomerase;phosphoglucose isomerase;glucose-6-phosphate isomerase;Glucose-6-phosphate isomerase;glucose 6-phosphate isomerase | D-glucose-6-phosphate <=> beta-D-fructofuranose 6-phosphate | system | 5.3.1.9 | WP_040380463.1 | -
glyceraldehyde-3-phosphate dehydrogenase;NAD-dependent glyceraldehyde-3-phosphate dehydrogenase;NAD+-dependent glyceraldehyde-3-phosphate dehydrogenase;glyceraldehyde 3-phosphate dehydrogenase | D-glyceraldehyde 3-phosphate + NAD+ + phosphate <=> 3-phospho-D-glyceroyl-phosphate + NADH + H+ | system | 1.2.1.12 | WP_008722649.1 | -
phosphoglycerate kinase;3-phosphoglycerate kinase | ATP + 3-phospho-D-glycerate <=> ADP + 3-phospho-D-glyceroyl-phosphate | system | 2.7.2.3 | WP_008722651.1 | -
acetate kinase | acetate + ATP <=> acetyl phosphate + ADP | system | 2.7.2.1 | WP_008717094.1 or WP_008725999.1 or WP_008726092.1 | -
2,3-bisphosphoglycerate-independent phosphoglycerate mutase;2,3-bisphosphoglycerate-dependent phosphoglycerate mutase;cofactor-independent phosphoglycerate mutase | 2-phospho-D-glycerate <=> 3-phospho-D-glycerate | system | 5.4.2.12 | WP_008722654.1 or WP_008725143.1 | -
enolase;phosphoglycerate enolase;phosphopyruvate hydratase | 2-phospho-D-glycerate <=> phosphoenolpyruvate + H2O | system | 4.2.1.11 | WP_008717656.1 or WP_040379790.1 | -
pyruvate kinase | ADP + phosphoenolpyruvate + H+ => ATP + pyruvate | system | 2.7.1.40 | WP_008719296.1 | -
transketolase;sedoheptulose-7-phosphate:D-glyceraldehyde-3-phosphate glycoaldehyde transferase | Sedoheptulose7-phosphate + D-glyceraldehyde 3-phosphate <=> ribose-5-phosphate + D-xylulose 5-phosphate | system | 2.2.1.1 | WP_008721395.1 or WP_008723170.1 or WP_025485164.1 or WP_040379353.1 or WP_040379893.1 or WP_040381157.1 or WP_040382207.1 or WP_085952069.1 | -
ribose-5-phosphate isomerase;ribose-5-phosphate isomerase A;ribose 5-phosphate isomerase | ribose-5-phosphate <=> D-ribulose 5-phosphate | system | 5.3.1.6 | WP_008722831.1 or WP_008723799.1 or WP_050927360.1 | -
ribulose-phosphate 3-epimerase;ribulose phosphate 3-epimerase;pentose-5-phosphate 3-epimerase | D-ribulose 5-phosphate <=> D-xylulose 5-phosphate | system | 5.1.3.1 | WP_008716408.1 or WP_008721119.1 | -

Genes: WP_025483201.1, WP_008719635.1, WP_008720255.1, WP_008724019.1, WP_150846423.1, WP_150846430.1, WP_150846451.1, WP_008722649.1, WP_008717094.1, WP_008725999.1, WP_008726092.1, WP_008722654.1, WP_008725143.1, WP_008717656.1, WP_040379790.1, WP_008721395.1, WP_008723170.1, WP_025485164.1, WP_040379353.1, WP_040379893.1, WP_040381157.1, WP_040382207.1, WP_085952069.1, WP_008716408.1, WP_008721119.1, WP_008722831.1, WP_008723799.1, WP_050927360.1, WP_008722651.1, WP_040380463.1, WP_008719296.1